One subsystem of b3708_del (aarthi31/MetQuest-OLD), a genome-scale metabolic model of Escherichia coli str. K-12 substr. MG1655: 130 reactions and 66 genes.
The model file names no subsystems; reactions are grouped by the subsystem or pathway that their identifiers have in BiGG, VMH, KEGG or MetaCyc, so a group may be only a fragment of its pathway.

1. 2 3 cyclic nucleotide phosphodiesterase UMP periplasm, EC 3.1.4.16
   2 3 Cyclic UMP + H2O -> 3 UMP + H  (periplasm)
   Genes: cpdB [b4213]

2. 3 nucleotidase UMP periplasm, EC 3.1.3.6
   3 UMP + H2O -> Phosphate + Uridine  (periplasm)
   Genes: cpdB [b4213]

3. 2 3 cyclic nucleotide phosphodiesterase CMP periplasm, EC 3.1.4.16
   2 3 Cyclic CMP + H2O -> 3 cmp + H  (periplasm)
   Genes: cpdB [b4213]

4. 3 nucleotidase CMP periplasm, EC 3.1.3.6
   3 cmp + H2O -> Cytidine + Phosphate  (periplasm)
   Genes: cpdB [b4213]

5. 2 3 cyclic nucleotide phosphodiesterase AMP periplasm, EC 3.1.4.16
   2 3 Cyclic AMP + H2O -> 3 AMP + H  (periplasm)
   Genes: cpdB [b4213]

6. 3 nucleotidase AMP periplasm, EC 3.1.3.6
   3 AMP + H2O -> Adenosine + Phosphate  (periplasm)
   Genes: cpdB [b4213]

7. 2 3 cyclic nucleotide phosphodiesterase GMP periplasm, EC 3.1.4.16
   2 3 Cyclic GMP + H2O -> 3 GMP + H  (periplasm)
   Genes: cpdB [b4213]

8. 3 nucleotidase GMP periplasm, EC 3.1.3.6
   3 GMP + H2O -> Guanosine + Phosphate  (periplasm)
   Genes: cpdB [b4213]

9. adenylate kinase, EC 2.7.4.3
   AMP + ATP <-> 2 ADP  (cytosol)
   Genes: adk [b0474]

10. adentylate kinase GTP, EC 2.7.4.10, 2.7.4.4
   AMP + GTP <-> ADP + GDP  (cytosol)
   Genes: adk [b0474]

11. adenylate cyclase, EC 4.6.1.1
   ATP -> cAMP + Diphosphate  (cytosol)
   Genes: cyaA [b3806]

12. 3 5 cyclic nucleotide phosphodiesterase, EC 3.1.4.17, 3.1.4.53
   cAMP + H2O -> AMP + H  (cytosol)
   Genes: dosP [b1489]

13. ADPribose diphosphatase, EC 3.6.1.13
   ADPribose + H2O -> AMP + 2 H + alpha D Ribose 5 phosphate  (cytosol)
   Genes: nudE [b3397]

14. AMP nucleosidase, EC 3.2.2.4
   AMP + H2O -> Adenine + alpha D Ribose 5 phosphate  (cytosol)
   Genes: amn [b1982]

15. adenine deaminase, EC 3.5.4.2
   Adenine + H2O + H -> Hypoxanthine + Ammonium  (cytosol)
   Genes: adeD [b3665]

16. hypoxanthine dehydrogenase, EC 1.17.1.4
   H2O + Hypoxanthine + NAD+ -> H + Nicotinamide adenine dinucleotide reduced + Xanthine  (cytosol)
   Genes: xdhA [b2866] and xdhB [b2867] and xdhC [b2868]

17. purine nucleoside phosphorylase Xanthosine, EC 2.4.2.-, 2.4.2.1
   Phosphate + Xanthosine <-> alpha D Ribose 1 phosphate + Xanthine  (cytosol)
   Genes: xapA [b2407]

18. purine nucleoside phosphorylase Adenosine, EC 2.4.2.1
   Adenosine + Phosphate <-> Adenine + alpha D Ribose 1 phosphate  (cytosol)
   Genes: deoD [b4384]

19. adenine phosphoribosyltransferase, EC 2.4.2.7, 2.4.2.8
   Adenine + 5 Phospho alpha D ribose 1 diphosphate -> AMP + Diphosphate  (cytosol)
   Genes: apt [b0469]

20. purine nucleoside phosphorylase Deoxyadenosine, EC 2.4.2.1
   Deoxyadenosine + Phosphate <-> 2 Deoxy D ribose 1 phosphate + Adenine  (cytosol)
   Genes: deoD [b4384]

21. deoxyuridine phosphorylase, EC 2.4.2.1, 2.4.2.2, 2.4.2.3
   Deoxyuridine + Phosphate <-> 2 Deoxy D ribose 1 phosphate + Uracil  (cytosol)
   Genes: deoA [b4382] or deoD [b4384]

22. purine nucleoside phosphorylase Deoxyguanosine, EC 2.4.2.1, 2.4.2.4
   Deoxyguanosine + Phosphate <-> 2 Deoxy D ribose 1 phosphate + Guanine  (cytosol)
   Genes: xapA [b2407] or deoD [b4384]

23. purine nucleoside phosphorylase Deoxyinosine, EC 2.4.2.1, 2.4.2.4
   Deoxyinosine + Phosphate <-> 2 Deoxy D ribose 1 phosphate + Hypoxanthine  (cytosol)
   Genes: xapA [b2407] or deoD [b4384]

24. thymidine phosphorylase, EC 2.4.2.2, 2.4.2.4
   Phosphate + Thymidine <-> 2 Deoxy D ribose 1 phosphate + Thymine  (cytosol)
   Genes: deoA [b4382]

25. hypoxanthine phosphoribosyltransferase Hypoxanthine, EC 2.4.2.8
   Hypoxanthine + 5 Phospho alpha D ribose 1 diphosphate -> IMP + Diphosphate  (cytosol)
   Genes: gpt [b0238] or hpt [b0125]

26. 5 nucleotidase IMP, EC 3.1.3.5, 3.1.3.99
   H2O + IMP -> Inosine + Phosphate  (cytosol)
   Genes: umpG [b2744]

27. Inosine hydrolase, EC 3.2.2.1, 3.2.2.2, 3.2.2.8
   H2O + Inosine -> Hypoxanthine + D Ribose  (cytosol)
   Genes: rihC [b0030]

28. purine nucleoside phosphorylase Inosine, EC 2.4.2.1, 2.4.2.15
   Inosine + Phosphate <-> Hypoxanthine + alpha D Ribose 1 phosphate  (cytosol)
   Genes: xapA [b2407] or deoD [b4384]

29. purine nucleoside phosphorylase Guanosine, EC 2.4.2.1, 2.4.2.15
   Guanosine + Phosphate <-> Guanine + alpha D Ribose 1 phosphate  (cytosol)
   Genes: xapA [b2407] or deoD [b4384]

30. guanine deaminase, EC 3.5.4.3
   Guanine + H2O + H -> Ammonium + Xanthine  (cytosol)
   Genes: guaD [b2883]

31. xanthine dehydrogenase, EC 1.17.1.4
   H2O + NAD+ + Xanthine -> H + Nicotinamide adenine dinucleotide reduced + Urate  (cytosol)
   Genes: xdhA [b2866] and xdhB [b2867] and xdhC [b2868]

32. xanthine phosphoribosyltransferase, EC 2.4.2.22, 2.4.2.8
   5 Phospho alpha D ribose 1 diphosphate + Xanthine -> Diphosphate + Xanthosine 5 phosphate  (cytosol)
   Genes: gpt [b0238]

33. 5 nucleotidase XMP, EC 3.1.3.5
   H2O + Xanthosine 5 phosphate -> Phosphate + Xanthosine  (cytosol)
   Genes: umpG [b2744]

34. Xanthosine hydrolase, EC 3.2.2.1
   H2O + Xanthosine -> D Ribose + Xanthine  (cytosol)
   Genes: rihC [b0030]

35. guanine phosphoribosyltransferase, EC 2.4.2.22, 2.4.2.7, 2.4.2.8
   Guanine + 5 Phospho alpha D ribose 1 diphosphate -> GMP + Diphosphate  (cytosol)
   Genes: gpt [b0238] or hpt [b0125]

36. guanylate kinase GMPATP, EC 2.7.4.8
   ATP + GMP <-> ADP + GDP  (cytosol)
   Genes: gmk [b3648]

37. 5 nucleotidase GMP, EC 3.1.3.5
   GMP + H2O -> Guanosine + Phosphate  (cytosol)
   Genes: umpG [b2744]

38. guanosine kinase, EC 2.7.1.73
   ATP + Guanosine -> ADP + GMP + H  (cytosol)
   Genes: gsk [b0477]

39. pyrimidine nucleoside phosphorylase uracil, EC 2.4.2.2, 2.4.2.3
   Phosphate + Uridine <-> alpha D Ribose 1 phosphate + Uracil  (cytosol)
   Genes: udp [b3831]

40. uracil phosphoribosyltransferase, EC 2.4.2.9
   5 Phospho alpha D ribose 1 diphosphate + Uracil -> Diphosphate + UMP  (cytosol)
   Genes: upp [b2498]

41. 5 nucleotidase UMP, EC 3.1.3.5
   H2O + UMP -> Phosphate + Uridine  (cytosol)
   Genes: yjjG [b4374] or umpG [b2744]

42. uridine kinase GTPUridine, EC 2.7.1.48
   GTP + Uridine -> GDP + H + UMP  (cytosol)
   Genes: udk [b2066]

43. UMP kinase, EC 2.7.4.14, 2.7.4.22, 2.7.4.4
   ATP + UMP <-> ADP + UDP  (cytosol)
   Genes: cmk [b0910] or pyrH [b0171]

44. insosine kinase, EC 2.7.1.73
   ATP + Inosine -> ADP + H + IMP  (cytosol)
   Genes: gsk [b0477]

45. Ap4A hydrolase, EC 3.6.1.41
   P1 P4 Bis 5 adenosyl tetraphosphate + H2O -> 2 ADP + 2 H  (cytosol)
   Genes: apaH [b0049]

46. Ap5A hydrolase, EC 3.6.1.61
   P1 P5 Bis 5 adenosyl pentaphosphate + H2O -> ADP + ATP + 2 H  (cytosol)
   Genes: apaH [b0049]

47. ATP amine hydrolysis spontaneous, EC 3.5.4.17, 3.5.4.18
   ATP + H2O + H -> ITP + Ammonium  (cytosol)
   Genes: none (spontaneous)

48. adentylate kinase ITP
   AMP + ITP <-> ADP + IDP  (cytosol)
   Genes: adk [b0474]

49. nucleoside triphosphatase ITP, EC 3.6.1, 3.6.1.5
   H2O + ITP -> H + IDP + Phosphate  (cytosol)
   Genes: yjjX [b4394] or rsgA [b4161]

50. Nucleoside triphosphate pyrophosphorylase itp, EC 3.6.1.-, 3.6.1.8, 3.6.1.9
   H2O + ITP -> H + IMP + Diphosphate  (cytosol)
   Genes: rdgB [b2954]

51. CMP nucleosidase, EC 3.2.2.10
   CMP + H2O -> Cytosine + alpha D Ribose 5 phosphate  (cytosol)

52. Cytosine deaminase, EC 3.5.4.1
   Cytosine + H2O + H -> Ammonium + Uracil  (cytosol)
   Genes: codA [b0337]

53. cytidylate kinase CMP, EC 2.7.4.14, 2.7.4.25
   ATP + CMP <-> ADP + CDP  (cytosol)
   Genes: cmk [b0910]

54. nucleoside diphosphate kinase ATPCDP, EC 2.7.4.6
   ATP + CDP <-> ADP + CTP  (cytosol)
   Genes: adk [b0474] or ndk [b2518]

55. nucleoside triphosphatase CTP, EC 3.6.1.15, 3.6.1.5
   CTP + H2O -> CDP + H + Phosphate  (cytosol)
   Genes: rsgA [b4161]

56. ribonucleoside diphosphate reductase CDP, EC 1.17.4.1
   CDP + Reduced thioredoxin -> dCDP + H2O + Oxidized thioredoxin  (cytosol)
   Genes: ((nrdA [b2234] and nrdB [b2235]) and trxC [b2582]) or ((nrdA [b2234] and nrdB [b2235]) and trxA [b3781])

57. cytidylate kinase dCMP, EC 2.7.4.13, 2.7.4.14, 2.7.4.25
   ATP + dCMP <-> ADP + dCDP  (cytosol)
   Genes: cmk [b0910]

58. nucleoside diphosphate kinase ATPdCDP, EC 2.7.4.6
   ATP + dCDP <-> ADP + dCTP  (cytosol)
   Genes: ndk [b2518] or adk [b0474]

59. dCTP deaminase, EC 3.5.4.13
   dCTP + H2O + H -> dUTP + Ammonium  (cytosol)
   Genes: dcd [b2065]

60. dUTP diphosphatase, EC 3.6.1.-, 3.6.1.23, 3.6.1.9
   dUTP + H2O -> dUMP + H + Diphosphate  (cytosol)
   Genes: nudI [b2251] or dut [b3640]

61. 5 nucleotidase dUMP, EC 3.1.3.5, 3.1.3.89
   dUMP + H2O -> Deoxyuridine + Phosphate  (cytosol)
   Genes: yfbR [b2291] or umpG [b2744] or yjjG [b4374]

62. deoxyuridine kinase ATPDeoxyuridine, EC 2.7.1.145, 2.7.1.21
   ATP + Deoxyuridine -> ADP + dUMP + H  (cytosol)
   Genes: tdk [b1238]

63. thymidylate synthase, EC 2.1.1.45
   dUMP + 5 10 Methylenetetrahydrofolate -> 7 8 Dihydrofolate + dTMP  (cytosol)
   Genes: thyA [b2827]

64. dTMP kinase, EC 2.7.4.12, 2.7.4.13, 2.7.4.9
   ATP + dTMP <-> ADP + dTDP  (cytosol)
   Genes: tmk [b1098]

65. nucleoside diphosphate kinase ATPdTDP, EC 2.7.4.6
   ATP + dTDP <-> ADP + dTTP  (cytosol)
   Genes: ndk [b2518] or adk [b0474]

66. Nucleoside triphosphate pyrophosphorylase dttp, EC 3.6.1.19, 3.6.1.9
   dTTP + H2O -> dTMP + H + Diphosphate  (cytosol)
   Genes: nudI [b2251] or mazG [b2781]

67. 5 nucleotidase dTMP, EC 3.1.3.35, 3.1.3.5, 3.1.3.89
   dTMP + H2O -> Phosphate + Thymidine  (cytosol)
   Genes: yfbR [b2291] or umpG [b2744] or yjjG [b4374]

68. thymidine kinase ATPthymidine, EC 2.7.1.145, 2.7.1.21
   ATP + Thymidine -> ADP + dTMP + H  (cytosol)
   Genes: tdk [b1238]

69. uridylate kinase dUMP, EC 2.7.4.13, 2.7.4.4, 2.7.4.9
   ATP + dUMP <-> ADP + dUDP  (cytosol)
   Genes: pyrH [b0171]

70. nucleoside diphosphate kinase ATPdUDP, EC 2.7.4.6
   ATP + dUDP <-> ADP + dUTP  (cytosol)
   Genes: adk [b0474] or ndk [b2518]

71. Nucleoside triphosphate pyrophosphorylase dctp, EC 3.6.1.12, 3.6.1.65, 3.6.1.9
   dCTP + H2O -> dCMP + H + Diphosphate  (cytosol)
   Genes: mazG [b2781] or nudI [b2251] or nudG [b1759]

72. 5 nucleotidase dCMP, EC 3.1.3.5, 3.1.3.89
   dCMP + H2O -> Deoxycytidine + Phosphate  (cytosol)
   Genes: umpG [b2744] or yfbR [b2291]

73. deoxycytidine deaminase, EC 3.5.4.5
   Deoxycytidine + H2O + H -> Deoxyuridine + Ammonium  (cytosol)
   Genes: cdd [b2143]

74. ribonucleoside diphosphate reductase CDP glutaredoxin
   CDP + glutaredoxin reduced -> dCDP + glutaredoxin oxidized + H2O  (cytosol)
   Genes: (grxD [b1654] and (nrdE [b2675] and nrdF [b2676])) or (grxB [b1064] and (nrdE [b2675] and nrdF [b2676])) or (grxA [b0849] and (nrdE [b2675] and nrdF [b2676])) or (grxC [b3610] and (nrdE [b2675] and nrdF [b2676]))

75. Nucleoside triphosphate pyrophosphorylase ctp, EC 3.6.1.65, 3.6.1.8, 3.6.1.9
   CTP + H2O -> CMP + H + Diphosphate  (cytosol)
   Genes: mazG [b2781] or nudG [b1759]

76. ribonucleoside triphosphate reductase CTP flavodoxin
   CTP + flavodoxin reduced -> dCTP + flavodoxin oxidized + H2O  (cytosol)
   Genes: (fldB [b2895] and nrdD [b4238]) or (fldA [b0684] and fpr [b3924] and nrdD [b4238] and nrdG [b4237]) or (fldA [b0684] and nrdD [b4238]) or (fldB [b2895] and fpr [b3924] and nrdD [b4238] and nrdG [b4237])

77. Gp4G hydrolase
   P1 P4 Bis 5 guanosyl tetraphosphate + H2O -> 2 GDP + 2 H  (cytosol)
   Genes: apaH [b0049]

78. GTP amine hydrolysis spontaneous
   GTP + H2O + H -> Ammonium + XTP  (cytosol)
   Genes: none (spontaneous)

79. nucleoside triphosphatase XTP, EC 3.6.1
   H2O + XTP -> H + Phosphate + XDP  (cytosol)
   Genes: yjjX [b4394]

80. Nucleoside triphosphate pyrophosphorylase xtp, EC 3.6.1.-, 3.6.1.66
   H2O + XTP -> H + Diphosphate + Xanthosine 5 phosphate  (cytosol)
   Genes: rdgB [b2954]

81. nucleoside diphosphate kinase ATPGDP, EC 2.7.4.6
   ATP + GDP <-> ADP + GTP  (cytosol)
   Genes: adk [b0474] or ndk [b2518]

82. nucleoside diphosphate kinase ATPUDP, EC 2.7.4.6
   ATP + UDP <-> ADP + UTP  (cytosol)
   Genes: adk [b0474] or ndk [b2518]

83. Nucleoside triphosphate pyrophosphorylase utp, EC 3.6.1.8, 3.6.1.9
   H2O + UTP -> H + Diphosphate + UMP  (cytosol)
   Genes: mazG [b2781]

84. ribonucleoside triphosphate reductase UTP flavodoxin
   flavodoxin reduced + UTP -> dUTP + flavodoxin oxidized + H2O  (cytosol)
   Genes: (fldA [b0684] and fpr [b3924] and nrdD [b4238] and nrdG [b4237]) or (fldB [b2895] and nrdD [b4238]) or (fldA [b0684] and nrdD [b4238]) or (fldB [b2895] and fpr [b3924] and nrdD [b4238] and nrdG [b4237])

85. nicotinate nucleotide adenylyltransferase, EC 2.7.7.1, 2.7.7.18
   ATP + H + Nicotinate D ribonucleotide <-> Deamino NAD + Diphosphate  (cytosol)
   Genes: nadD [b0639]

86. 5 nucleotidase XMP, EC 3.1.3.5
   H2O + Xanthosine 5 phosphate -> Phosphate + Xanthosine  (periplasm)
   Genes: ushA [b0480] or aphA [b4055]

87. 5 nucleotidase IMP, EC 3.1.3.5, 3.1.3.99
   H2O + IMP -> Inosine + Phosphate  (periplasm)
   Genes: aphA [b4055] or ushA [b0480]

88. 5 nucleotidase dIMP periplasm
   dIMP + H2O -> Deoxyinosine + Phosphate  (periplasm)
   Genes: ushA [b0480] or aphA [b4055]

89. 5 nucleotidase dUMP, EC 3.1.3.5, 3.1.3.89
   dUMP + H2O -> Deoxyuridine + Phosphate  (periplasm)
   Genes: ushA [b0480] or aphA [b4055]

90. 5 nucleotidase UMP, EC 3.1.3.5
   H2O + UMP -> Phosphate + Uridine  (periplasm)
   Genes: aphA [b4055] or ushA [b0480]

91. 5 nucleotidase dCMP, EC 3.1.3.5, 3.1.3.89
   dCMP + H2O -> Deoxycytidine + Phosphate  (periplasm)
   Genes: ushA [b0480] or aphA [b4055]

92. 5 nucleotidase CMP, EC 3.1.3.5, 3.1.3.91
   CMP + H2O -> Cytidine + Phosphate  (cytosol)
   Genes: umpG [b2744]

93. cytidine deaminase, EC 3.5.4.5
   Cytidine + H2O + H -> Ammonium + Uridine  (cytosol)
   Genes: cdd [b2143]

94. cytidine kinase GTP, EC 2.7.1.213, 2.7.1.48
   Cytidine + GTP -> CMP + GDP + H  (cytosol)
   Genes: udk [b2066]

95. 5 nucleotidase CMP, EC 3.1.3.5, 3.1.3.91
   CMP + H2O -> Cytidine + Phosphate  (periplasm)
   Genes: aphA [b4055] or ushA [b0480]

96. 5 nucleotidase dTMP, EC 3.1.3.35, 3.1.3.5, 3.1.3.89
   dTMP + H2O -> Phosphate + Thymidine  (periplasm)
   Genes: ushA [b0480] or aphA [b4055]

97. 5 nucleotidase dAMP, EC 3.1.3.5, 3.1.3.89
   dAMP + H2O -> Deoxyadenosine + Phosphate  (periplasm)
   Genes: aphA [b4055] or ushA [b0480]

98. 5 nucleotidase AMP, EC 3.1.3.5
   AMP + H2O -> Adenosine + Phosphate  (cytosol)
   Genes: umpG [b2744]

99. Adenosine deaminase, EC 3.5.4.4
   Adenosine + H2O + H -> Inosine + Ammonium  (cytosol)
   Genes: add [b1623]

100. adenosine kinase, EC 2.7.1.20, 2.7.1.74
   Adenosine + ATP -> ADP + AMP + H  (cytosol)
   Genes: adk [b0474]

101. 5 nucleotidase AMP, EC 3.1.3.5
   AMP + H2O -> Adenosine + Phosphate  (periplasm)
   Genes: ushA [b0480] or aphA [b4055]

102. 5 nucleotidase dGMP, EC 3.1.3.5, 3.1.3.89
   dGMP + H2O -> Deoxyguanosine + Phosphate  (periplasm)
   Genes: ushA [b0480] or aphA [b4055]

103. 5 nucleotidase GMP, EC 3.1.3.5
   GMP + H2O -> Guanosine + Phosphate  (periplasm)
   Genes: aphA [b4055] or ushA [b0480]

104. nucleoside triphosphatase GTP, EC 3.6.1.15, 3.6.1.5, 3.6.5.1
   GTP + H2O -> GDP + H + Phosphate  (cytosol)
   Genes: rsgA [b4161]

105. nucleoside triphosphatase GTP periplasm, EC 3.6.1.15, 3.6.1.5, 3.6.5.1
   GTP + H2O -> GDP + H + Phosphate  (periplasm)
   Genes: appA [b0980]

106. Nucleoside triphosphate pyrophosphorylase gtp, EC 3.6.1.-, 3.6.1.8, 3.6.1.9
   GTP + H2O -> GMP + H + Diphosphate  (cytosol)
   Genes: mutT [b0099] or mazG [b2781]

107. Nucleoside triphosphate pyrophosphorylase atp, EC 3.6.1.8, 3.6.1.9
   ATP + H2O -> AMP + H + Diphosphate  (cytosol)
   Genes: mazG [b2781]

108. Nucleoside triphosphate tripolyhydrolase
   GTP + H2O -> Guanosine + Inorganic triphosphate  (cytosol)
   Genes: dgt [b0160]

109. ribonucleoside diphosphate reductase ADP, EC 1.17.4.1
   ADP + Reduced thioredoxin -> dADP + H2O + Oxidized thioredoxin  (cytosol)
   Genes: ((nrdA [b2234] and nrdB [b2235]) and trxA [b3781]) or ((nrdA [b2234] and nrdB [b2235]) and trxC [b2582])

110. deoxyadenylate kinase, EC 2.7.4.11, 2.7.4.13, 2.7.4.3
   ATP + dAMP <-> ADP + dADP  (cytosol)
   Genes: adk [b0474]

111. nucleoside diphosphate kinase ATPdADP, EC 2.7.4.6
   ATP + dADP <-> ADP + dATP  (cytosol)
   Genes: ndk [b2518] or adk [b0474]

112. dATP amine hydrolysis spontaneous
   dATP + H2O + H -> dITP + Ammonium  (cytosol)
   Genes: none (spontaneous)

113. nucleoside triphosphatase dITP
   dITP + H2O -> dIDP + H + Phosphate  (cytosol)
   Genes: yjjX [b4394]

114. Nucleoside triphosphate pyrophosphorylase ditp, EC 3.6.1.-, 3.6.1.66
   dITP + H2O -> dIMP + H + Diphosphate  (cytosol)
   Genes: rdgB [b2954]

115. 5 nucleotidase dIMP
   dIMP + H2O -> Deoxyinosine + Phosphate  (cytosol)
   Genes: yfbR [b2291] or umpG [b2744]

116. Nucleoside triphosphate pyrophosphorylase datp, EC 3.6.1.19, 3.6.1.9
   dATP + H2O -> dAMP + H + Diphosphate  (cytosol)
   Genes: mazG [b2781] or nudB [b1865]

117. 5 nucleotidase dAMP, EC 3.1.3.5, 3.1.3.89
   dAMP + H2O -> Deoxyadenosine + Phosphate  (cytosol)
   Genes: yfbR [b2291] or umpG [b2744]

118. Deoxyadenosine deaminase, EC 3.5.4.4
   Deoxyadenosine + H2O + H -> Deoxyinosine + Ammonium  (cytosol)
   Genes: add [b1623]

119. ribonucleoside diphosphate reductase ADP glutaredoxin
   ADP + glutaredoxin reduced -> dADP + glutaredoxin oxidized + H2O  (cytosol)
   Genes: (grxD [b1654] and (nrdE [b2675] and nrdF [b2676])) or (grxA [b0849] and (nrdE [b2675] and nrdF [b2676])) or (grxB [b1064] and (nrdE [b2675] and nrdF [b2676])) or (grxC [b3610] and (nrdE [b2675] and nrdF [b2676]))

120. ribonucleoside diphosphate reductase GDP, EC 1.17.4.1
   GDP + Reduced thioredoxin -> dGDP + H2O + Oxidized thioredoxin  (cytosol)
   Genes: ((nrdA [b2234] and nrdB [b2235]) and trxC [b2582]) or ((nrdA [b2234] and nrdB [b2235]) and trxA [b3781])

121. deoxyguanylate kinase dGMPATP, EC 2.7.4.12, 2.7.4.13, 2.7.4.8
   ATP + dGMP <-> ADP + dGDP  (cytosol)
   Genes: gmk [b3648]

122. nucleoside diphosphate kinase ATPdGDP, EC 2.7.4.6
   ATP + dGDP <-> ADP + dGTP  (cytosol)
   Genes: ndk [b2518] or adk [b0474]

123. Nucleoside triphosphate pyrophosphorylase dgtp, EC 3.6.1.-, 3.6.1.19, 3.6.1.9
   dGTP + H2O -> dGMP + H + Diphosphate  (cytosol)
   Genes: mazG [b2781] or mutT [b0099]

124. 5 nucleotidase dGMP, EC 3.1.3.5, 3.1.3.89
   dGMP + H2O -> Deoxyguanosine + Phosphate  (cytosol)
   Genes: yfbR [b2291] or umpG [b2744]

125. Nucleoside triphosphate tripolyhydrolase, EC 3.1.5.1
   dGTP + H2O -> Deoxyguanosine + Inorganic triphosphate  (cytosol)
   Genes: dgt [b0160]

126. ribonucleoside diphosphate reductase GDP glutaredoxin
   GDP + glutaredoxin reduced -> dGDP + glutaredoxin oxidized + H2O  (cytosol)
   Genes: (grxC [b3610] and (nrdE [b2675] and nrdF [b2676])) or (grxB [b1064] and (nrdE [b2675] and nrdF [b2676])) or (grxD [b1654] and (nrdE [b2675] and nrdF [b2676])) or (grxA [b0849] and (nrdE [b2675] and nrdF [b2676]))

127. ribonucleoside diphosphate reductase UDP, EC 1.17.4.1
   Reduced thioredoxin + UDP -> dUDP + H2O + Oxidized thioredoxin  (cytosol)
   Genes: ((nrdA [b2234] and nrdB [b2235]) and trxC [b2582]) or ((nrdA [b2234] and nrdB [b2235]) and trxA [b3781])

128. ribonucleoside diphosphate reductase UDP glutaredoxin
   glutaredoxin reduced + UDP -> dUDP + glutaredoxin oxidized + H2O  (cytosol)
   Genes: (grxB [b1064] and (nrdE [b2675] and nrdF [b2676])) or (grxC [b3610] and (nrdE [b2675] and nrdF [b2676])) or (grxD [b1654] and (nrdE [b2675] and nrdF [b2676])) or (grxA [b0849] and (nrdE [b2675] and nrdF [b2676]))

129. ribonucleoside triphosphate reductase ATP flavodoxin
   ATP + flavodoxin reduced -> dATP + flavodoxin oxidized + H2O  (cytosol)
   Genes: (fldB [b2895] and fpr [b3924] and nrdD [b4238] and nrdG [b4237]) or (fldB [b2895] and nrdD [b4238]) or (fldA [b0684] and nrdD [b4238]) or (fldA [b0684] and fpr [b3924] and nrdD [b4238] and nrdG [b4237])

130. ribonucleoside triphosphate reductase GTP flavodoxin
   flavodoxin reduced + GTP -> dGTP + flavodoxin oxidized + H2O  (cytosol)
   Genes: (fldA [b0684] and nrdD [b4238]) or (fldB [b2895] and nrdD [b4238]) or (fldB [b2895] and fpr [b3924] and nrdD [b4238] and nrdG [b4237]) or (fldA [b0684] and fpr [b3924] and nrdD [b4238] and nrdG [b4237])

Subsystem: Nucleotide Salvage Pathway